Phosphatidylethanolamine Biosynthesis PE(20:3(8Z,11Z,14Z)-O(5,6)/15:0) (SMP0127404, PW129023)

Organism: Homo sapiens
Category: Metabolic

Summary
Phosphatidylethanolamines (PE) are a class of phospholipids that incorporate a phosphoric acid headgroup into a diacylglycerol backbone. They are the second most abundant phospholipid in eukaryotic cell membranes, and contrary to phosphatidylcholine, it is concentrated with phosphatidylserine in the cell membrane's inner leaflet. In Homo sapiens, there exist two phosphatidylethanolamine biosynthesis pathways. In the visualization, all enzymes that are dark green in colour are membrane-localized. The first pathway synthesizes phosphatidylethanolamine from ethanolamine via the Kennedy pathway. First, the cytosol-localized enzyme choline/ethanolamine kinase catalyzes the conversion of choline into phosphocholine. Second, choline-phosphate cytidylyltransferase, localized to the endoplasmic reticulum membrane, catalyzes the conversion of phosphocholine to CDP-choline. Last, choline/ethanolaminephosphotransferase catalyzes phosphatidylcholine biosynthesis from CDP-choline. It requires either magnesium or manganese ions as cofactors. Phosphatidylethanolamine is also synthesized from phosphatidylserine at the mitochondrial inner membrane by phosphatidylserine decarboxylase. Phosphatidylserine, itself, is synthesized using a base-exchange reaction with phosphatidylcholine. This reaction is catalyzed by phosphatidylserine synthase which is located in the endoplasmic reticulum membrane.

Proteins
Choline/ethanolamine kinase (CHKB, Q9Y259); Ethanolamine-phosphate cytidylyltransferase (PCYT2, Q99447); PhosphatidylSerine SYnthase; Choline/EthanolaminePhosphoTransferase

Genes in the diagram
CHKA, PTDSS1, PISD, CEPT1

Metabolites
Adenosine diphosphate; Adenosine triphosphate; Carbon dioxide; CDP-ethanolamine; Choline; Cytidine monophosphate; Cytidine triphosphate; Ethanolamine; Hydrogen Ion; L-Serine; O-Phosphoethanolamine; Phosphatidylcholine; Pyrophosphate

Reactions among these elements
1. Ethanolamine + Adenosine triphosphate => O-Phosphoethanolamine + Adenosine diphosphate + Hydrogen Ion; catalyst: Choline/ethanolamine kinase (CHKA)
2. Cytidine triphosphate + O-Phosphoethanolamine => Pyrophosphate + CDP-ethanolamine; catalyst: Ethanolamine-phosphate cytidylyltransferase (PCYT2)

References
PMID 22791820, PMID 10893425, PMID 19915674, PMID 1618328, PMID 16554811, PMID 15489334, PMID 9083101, PMID 14702039